# De Novo Triacylglycerol Biosynthesis TG(20:2(11Z,14Z)/20:3(5Z,8Z,11Z)/22:5(7Z,10Z,13Z,16Z,19Z)) (SMP0067749, PW068759)

Organism: Mus musculus
Category: Metabolite Pathway / Metabolic
Propagated by homology from SMP0034698

## Description
A triglyceride (TG, triacylglycerol, TAG, or triacylglyceride) is an ester derived from glycerol and three fatty acids. Triglycerides are the main constituents of body fat in humans and other animals, as well as vegetable fat. They are also present in the blood to enable the bidirectional transference of adipose fat and blood glucose from the liver, and are a major component of human skin oils (Wikipedia). De novo biosynthesis of triglycerides is also known as the phosphatidic acid pathway, and it is mainly associated with the liver and adipose tissue. All membrane-localized enzymes are coloured dark green in the image. First, dihydroxyacetone phosphate (or glycerone phosphate) from glycolysis is used by the cytosolic enzyme glycerol-3-phosphate dehydrogenase [NAD(+)] to synthesize sn-glycerol 3-phosphate. Second, the mitochondrial outer membrane enzyme glycerol-3-phosphate acyltransferase esterifies an acyl-group to the sn-1 position of sn-glycerol 3-phosphate to form 1-acyl-sn-glycerol 3-phosphate (lysophosphatidic acid or LPA). The next three steps are localized to the endoplasmic reticulum membrane. The enzyme 1-acyl-sn-glycerol-3-phosphate acyltransferase converts LPA into phosphatidic acid (1,2-diacyl-sn-glycerol 3-phosphate) by esterifying an acyl-group to the sn-2 position of the glycerol backbone. Next, magnesium-dependent phosphatidate phosphatase catalyzes the conversion of phosphatidic acid into diacylglycerol. Last, the enzyme diacylglycerol O-acyltransferase synthesizes triacylglycerol from diacylglycerol and a fatty acyl-CoA.

## Proteins
Diacylglycerol O-acyltransferase 1 (Dgat1, Q9Z2A7); Glycerol-3-phosphate acyltransferase 1, mitochondrial (Gpam, Q61586); Phosphatidate phosphatase LPIN1 (Lpin1, Q91ZP3); 1-acyl-sn-glycerol-3-phosphate acyltransferase beta (Agpat2, Q8K3K7); Glycerol-3-phosphate dehydrogenase [NAD(+)], cytoplasmic (Gpd1, P13707)

## Metabolites
Clupanodonoyl-CoA; Coenzyme A; DG(20:2(11Z,14Z)/20:3(5Z,8Z,11Z)/0:0); Dihydroxyacetone phosphate; Eicosadienoyl-CoA; Glycerol 3-phosphate; Hydrogen Ion; LPA(20:2(11Z,14Z)/0:0); Meadoyl-CoA; NAD; NADH; PA(20:2(11Z,14Z)/20:3(5Z,8Z,11Z)); Phosphate; TG(20:2(11Z,14Z)/20:3(5Z,8Z,11Z)/22:5(7Z,10Z,13Z,16Z,19Z)); Water

## Reactions
1. NADH + Dihydroxyacetone phosphate + Hydrogen Ion => NAD + Glycerol 3-phosphate; catalysed by Glycerol-3-phosphate dehydrogenase [NAD(+)], cytoplasmic (Gpd1)
2. Eicosadienoyl-CoA + Glycerol 3-phosphate => Coenzyme A + LPA(20:2(11Z,14Z)/0:0); catalysed by Glycerol-3-phosphate acyltransferase 1, mitochondrial (Gpam)
3. Transport: LPA(20:2(11Z,14Z)/0:0) [Mitochondrial Outer Membrane] => LPA(20:2(11Z,14Z)/0:0) [Endoplasmic Reticulum Membrane]
4. Meadoyl-CoA + LPA(20:2(11Z,14Z)/0:0) => Coenzyme A + PA(20:2(11Z,14Z)/20:3(5Z,8Z,11Z)); catalysed by 1-acyl-sn-glycerol-3-phosphate acyltransferase beta (Agpat2)
5. Water + PA(20:2(11Z,14Z)/20:3(5Z,8Z,11Z)) => DG(20:2(11Z,14Z)/20:3(5Z,8Z,11Z)/0:0) + Phosphate; catalysed by Phosphatidate phosphatase LPIN1 (Lpin1)
6. Clupanodonoyl-CoA + DG(20:2(11Z,14Z)/20:3(5Z,8Z,11Z)/0:0) => Coenzyme A + TG(20:2(11Z,14Z)/20:3(5Z,8Z,11Z)/22:5(7Z,10Z,13Z,16Z,19Z)); catalysed by Diacylglycerol O-acyltransferase 1 (Dgat1)

## Linked pathways
Glycolysis via Dihydroxyacetone phosphate

## References
PMID 8944226, PMID 3027100, PMID 3755721, PMID 3015943, PMID 11792863, PMID 11138012, PMID 16141072